Cardiolipin Biosynthesis CL(14:0/18:2(9Z,12Z)/20:5(5Z,8Z,11Z,14Z,17Z)/18:0) (PW202923)

Organism: Homo sapiens
Category: Metabolic

Summary
Cardiolipin (CL) is an important component of the inner mitochondrial membrane where it constitutes about 20% of the total lipid composition. It is essential for the optimal function of numerous enzymes that are involved in mitochondrial energy metabolism (Wikipedia). Cardiolipin biosynthesis occurs mainly in the mitochondria, but there also exists an alternative synthesis route for CDP-diacylglycerol that takes place in the endoplasmic reticulum. This second route may supplement this pathway. All membrane-localized enzymes are coloured dark green in the image. First, dihydroxyacetone phosphate (or glycerone phosphate) from glycolysis is used by the cytosolic enzyme glycerol-3-phosphate dehydrogenase [NAD(+)] to synthesize sn-glycerol 3-phosphate. Second, the mitochondrial outer membrane enzyme glycerol-3-phosphate acyltransferase esterifies an acyl-group to the sn-1 position of sn-glycerol 3-phosphate to form 1-acyl-sn-glycerol 3-phosphate (lysophosphatidic acid or LPA). Third, the enzyme 1-acyl-sn-glycerol-3-phosphate acyltransferase converts LPA into phosphatidic acid (PA or 1,2-diacyl-sn-glycerol 3-phosphate) by esterifying an acyl-group to the sn-2 position of the glycerol backbone. PA is then transferred to the inner mitochondrial membrane to continue cardiolipin synthesis. Fourth, magnesium-dependent phosphatidate cytidylyltransferase catalyzes the conversion of PA into CDP-diacylglycerol. Fifth, CDP-diacylglycerol--glycerol-3-phosphate 3-phosphatidyltransferase synthesizes phosphatidylglycerophosphate (PGP). Sixth, phosphatidylglycerophosphatase and protein-tyrosine phosphatase dephosphorylates PGP to form phosphatidylglycerol (PG). Last, cardiolipin synthase catalyzes the synthesis of cardiolipin by transferring a phosphatidyl group from a second CDP-diacylglycerol to PG. It requires a divalent metal cation cofactor.

Reactions among these elements
1. Dihydroxyacetone phosphate + NADH => Glycerol 3-phosphate + NAD; enzyme: Glycerol-3-phosphate dehydrogenase [NAD(+)], cytoplasmic (GPD1)
2. CDP-DG(14:0/18:2(9Z,12Z)) + Glycerol 3-phosphate => PGP(14:0/18:2(9Z,12Z)) + Cytidine monophosphate; enzyme: CDP-diacylglycerol--glycerol-3-phosphate 3-phosphatidyltransferase, mitochondrial
3. Tetradecanoyl-CoA  + Glycerol 3-phosphate => Coenzyme A + LysoPA(14:0/0:0); enzyme: Glycerol-3-phosphate acyltransferase (GPAM), glycerol-3-phosphate acyltransferase
4. LysoPA(14:0/0:0) + Linoleoyl-CoA => Coenzyme A + PA(14:0/18:2(9Z,12Z)); enzyme: 1-Acyl-sn-glycerol-3-phosphate acyltransferase epsilon

Proteins
Glycerol-3-phosphate dehydrogenase [NAD(+)], cytoplasmic (GPD1, P21695); 1-Acyl-sn-glycerol-3-phosphate acyltransferase epsilon (AGPAT5, Q9NUQ2); Phosphatidate cytidylyltransferase 2 (CDS2, O95674); CDP-diacylglycerol--glycerol-3-phosphate 3-phosphatidyltransferase, mitochondrial (PGS1, Q32NB8); Phosphatidylglycerophosphatase and protein-tyrosine phosphatase 1 (PTPMT1, Q8WUK0); Cardiolipin synthase (CRLS1, Q9UJA2); Glycerol-3-phosphate acyltransferase

Genes in the diagram
GPAM

Metabolites
CDP-DG(14:0/18:2(9Z,12Z)); Coenzyme A; Cytidine monophosphate; Cytidine triphosphate; Dihydroxyacetone phosphate; Glycerol 3-phosphate; Hydrogen Ion; Linoleoyl-CoA; LysoPA(14:0/0:0); NAD; NADH; PA(14:0/18:2(9Z,12Z)); PG(16:0/16:0); PGP(14:0/18:2(9Z,12Z)); Phosphate; Pyrophosphate; Tetradecanoyl-CoA ; Water

References
PMID 16678169, PMID 21173190, PMID 22409430, PMID 16460752